One subsystem of AGORA 1.03 Prevotella ruminicola 23, a genome-scale metabolic model of Prevotella ruminicola 23: 11 reactions and 16 genes.

reaction | equation | compartment | EC | gene rule | PMID
Hexosaminidase | N,N-diacetylchitobiose + Water <-> 2 N-acetyl-D-glucosamine | cytosol | 3.2.1.52 | g.559.peg.606 or g.559.peg.2736 or g.559.peg.731 | -
N-Acetyl-D-glucosamine amidohydrolase | N-acetyl-D-glucosamine + Water -> acetate + D-Glucosamine | cytosol | - | g.559.peg.2040 | -
UDP-N-Acetylglucosamine Diphosphorylase | N-Acetyl-D-glucosamine 1-phosphate + proton + UTP -> Diphosphate + UDP-N-acetyl-alpha-D-glucosamine(2-) | cytosol | 2.7.7.23 | unknown gene | -
UDP-N-acetylglucosamine 2-epimerase | UDP-N-acetyl-alpha-D-glucosamine(2-) <-> UDP-N-acetyl-D-mannosamine | cytosol | 5.1.3.14 | g.559.peg.150 | -
UDP-N-acetyl-D-glucosamine 2-epimerase (Hydrolysis) | Water + UDP-N-acetyl-alpha-D-glucosamine(2-) <-> N-acetyl-D-mannosamine + proton + UDP | cytosol | 3.2.1.183, 5.1.3.14, 5.1.3.7 | g.559.peg.150 | -
UDP-N-Acetylglucosamine 4-Epimerase | UDP-N-acetyl-alpha-D-glucosamine(2-) <-> UDP-N-acetyl-D-galactosamine(2-) | cytosol | 5.1.3.2, 5.1.3.7 | g.559.peg.2500 or g.559.peg.2154 or g.559.peg.379 or g.559.peg.2664 | -
UDP-N-acetylglucosamine acyltransferase | (R)-3-Hydroxytetradecanoyl-[acyl-carrier protein] + UDP-N-acetyl-alpha-D-glucosamine(2-) <-> acyl carrier protein + UDP-3-O-(3-hydroxytetradecanoyl)-N-acetylglucosamine | cytosol | 2.3.1.129 | g.559.peg.2337 or g.559.peg.925 | -
UDP-N-acetylglucosamine 1-carboxyvinyltransferase (EC 2.5.1.7) | Phosphoenolpyruvate + UDP-N-acetyl-alpha-D-glucosamine(2-) <-> hydrogenphosphate + UDP-N-acetyl-3-O-(1-carboxyvinyl)-D-glucosamine | cytosol | 2.5.1.7 | g.559.peg.2035 | -
UDPgalactopyranose mutase | UDP-D-galactose(2-) -> UDP-D-galacto-1,4-furanose | cytosol | 5.4.99.9 | g.559.peg.2 | -
Glucosamine-6-Phosphate Deaminase | D-Glucosamine 6-phosphate + Water -> D-Fructose 6-phosphate + Ammonium | cytosol | 3.5.99.6 | g.559.peg.100 or g.559.peg.550 | -
Glutamine-Fructose-6-Phosphate Transaminase | D-Fructose 6-phosphate + L-glutamine -> D-Glucosamine 6-phosphate + L-glutamate(1-) | cytosol | 2.6.1.16 | 264731.4.peg.856 | -

Genes: g.559.peg.2040, g.559.peg.606, g.559.peg.2736, g.559.peg.731, g.559.peg.100, g.559.peg.550, 264731.4.peg.856, g.559.peg.150, g.559.peg.2500, g.559.peg.2154, g.559.peg.379, g.559.peg.2664, g.559.peg.2337, g.559.peg.925, g.559.peg.2035, g.559.peg.2

Subsystem: Aminosugar metabolism